AGORA2 Escherichia coli SCI 07: Valine, leucine, and isoleucine metabolism
Organism: Escherichia coli SCI 07
29 reactions and 29 genes.

1. acyl-CoA dehydrogenase (Isobutiryl-CoA), EC 1.3.8.1
   2 isobutyryl-CoA(4-) + O2 => 2 2-Methylprop-2-enoyl-CoA + 2 H2O  (cytosol)
   Genes: OQA_RS21820

2. dihydroxy-acid dehydratase (2,3-dihydroxy-3-methylbutanoate), EC 4.2.1.9
   (R)-2,3-Dihydroxy-3-methylbutanoate => 3-methyl-2-oxobutanoate + H2O  (cytosol)
   Genes: 1144302.3.3814.peg

3. 3-methyl-2-oxobutanoate synthase, EC 2.3.3.13, 4.1.3.12
   3-Carboxy-3-hydroxy-4-methylpentanoate + CoA + H+ <=> 3-methyl-2-oxobutanoate + Acetyl-CoA + H2O  (cytosol)
   Genes: 1144302.3.114.peg

4. Valine Transaminase, EC 2.6.1.42, 2.6.1.6
   2-Oxoglutarate + L-valine <=> 3-methyl-2-oxobutanoate + L-glutamate  (cytosol)
   Genes: 1144302.3.3813_18.peg

5. Valine-pyruvate aminotransferase, reversible, EC 2.6.1.66
   Pyruvate + L-valine <=> 3-methyl-2-oxobutanoate + L-alanine  (cytosol)
   Genes: 1144302.3.3622.peg

6. Isoleucine Transaminase, EC 2.6.1.42
   2-Oxoglutarate + L-isoleucine <=> 3-methyl-2-oxopentanoate + L-glutamate  (cytosol)
   Genes: 1144302.3.3813_18.peg

7. 2-oxoisovalerate dehydrogenase (acylating; 3-methyl-2-oxopentanoate), EC 1.2.1.25
   3-methyl-2-oxopentanoate + CoA + NAD+ => 2-methylbutanoyl-CoA(4-) + CO2 + NADH  (cytosol)

8. (S)-2-methylbutanoyl-CoA:oxygen 2,3-oxidoreductase, EC 1.3.8.1
   2 2-methylbutanoyl-CoA(4-) + O2 => 2 2-methylcrotonoyl-CoA(4-) + 2 H2O  (cytosol)
   Genes: OQA_RS21820

9. Leucine Transaminase, EC 2.6.1.42, 2.6.1.6, 2.6.1.67
   2-Oxoglutarate + L-leucine <=> 4-methyl-2-oxopentanoate + L-glutamate  (cytosol)
   Genes: 1144302.3.3813_18.peg

10. 2-oxoisovalerate dehydrogenase (acylating; 4-methyl-2-oxopentaoate), EC 1.2.1.25
   4-methyl-2-oxopentanoate + CoA + NAD+ <=> CO2 + Isovaleryl-CoA + NADH  (cytosol)

11. 3 hydroxyisobutyrate dehydrogenase, EC 1.1.1.31
   3-hydroxy-2-methylpropanoate + NAD+ => 2-methyl-3-oxopropanoate + H+ + NADH  (cytosol)
   Genes: OQA_RS04395 or OQA_RS12010

12. (2R,3S)-3-methylmalate:NAD+ oxidoreductase
   D-erythro-3-Methylmalate + NAD+ => 2-Oxobutanoate + CO2 + NADH  (cytosol)
   Genes: 1144302.3.113.peg

13. (S)-2-Aceto-2-hydroxybutanoate pyruvate-lyase (carboxylating), EC 2.2.1.6
   2-Oxobutanoate + Hydroxy ethyl Thiamin diphosphate <=> (S)-2-Aceto-2-hydroxybutanoate + Thiamine diphosphate  (cytosol)
   Genes: 1144302.3.117_6.peg or 1144302.3.118_7.peg or 1144302.3.3728_7.peg or 1144302.3.3729_6.peg or 1144302.3.3811_6.peg or 1144302.3.3812_7.peg

14. (S)-2-Aceto-2-hydroxybutanoate isomerase, EC 1.1.1.86, 5.4.99.3
   (S)-2-Aceto-2-hydroxybutanoate <=> (R)-3-Hydroxy-3-methyl-2-oxopentanoate  (cytosol)
   Genes: OQA_RS04860

15. (R)-2,3-Dihydroxy-3-methylpentanoate:NADP+ oxidoreductase, EC 1.1.1.86
   (R)-2,3-Dihydroxy-3-methylpentanoate + NADP+ <=> (R)-3-Hydroxy-3-methyl-2-oxopentanoate + H+ + NADPH  (cytosol)
   Genes: OQA_RS04860

16. ketol-acid reductoisomerase (2-Acetolactate), EC 1.1.1.86
   (S)-2-Aceto-2-hydroxybutanoate + H+ + NADPH <=> (R)-2,3-Dihydroxy-3-methylpentanoate + NADP+  (cytosol)
   Genes: 1144302.3.3817.peg

17. Dihydroxy-acid dehydratase (2,3-dihydroxy-3-methylpentanoate), EC 4.2.1.9
   (R)-2,3-Dihydroxy-3-methylpentanoate => 3-methyl-2-oxopentanoate + H2O  (cytosol)
   Genes: 1144302.3.3814.peg

18. pyruvatethiamin diphosphate acetaldehydetransferase, EC 2.2.1.6
   H+ + Pyruvate + Thiamine diphosphate => CO2 + Hydroxy ethyl Thiamin diphosphate  (cytosol)
   Genes: ((OQA_RS22620 or OQA_RS05325 or OQA_RS04890) and (OQA_RS04885 or OQA_RS05330 or OQA_RS22615)) or OQA_RS22430

19. 2-Acetolactate pyruvate-lyase (carboxylating), EC 2.2.1.6
   (S)-2-Acetolactate + Thiamine diphosphate <=> Hydroxy ethyl Thiamin diphosphate + Pyruvate  (cytosol)
   Genes: 1144302.3.117_6.peg or 1144302.3.118_7.peg or 1144302.3.3728_7.peg or 1144302.3.3729_6.peg or 1144302.3.3811_6.peg or 1144302.3.3812_7.peg

20. Lipoamide synthase, EC 1.2.4.1
   S-Acetyldihydrolipoamide + Thiamine diphosphate => Hydroxy ethyl Thiamin diphosphate + lipoamide  (cytosol)
   Genes: OQA_RS22430

21. 3-isopropylmalate dehydrogenase (EC 1.1.1.85)
   3-Carboxy-2-hydroxy-4-methylpentanoate + NAD+ <=> 3-Carboxy-4-methyl-2-oxopentanoate + H+ + NADH  (cytosol)
   Genes: 1144302.3.113.peg

22. 2-Oxo-4-methyl-3-carboxypentanoate decarboxylation, EC 1.1.1.85
   3-Carboxy-4-methyl-2-oxopentanoate + H+ => 4-methyl-2-oxopentanoate + CO2  (cytosol)

23. 3-isopropylmalate dehydratase, EC 4.2.1.33
   3-Carboxy-2-hydroxy-4-methylpentanoate <=> 2-Isopropylmaleate + H2O  (cytosol)
   Genes: 1144302.3.111_16.peg or 1144302.3.112_15.peg

24. 2-isopropylmalate hydratase, EC 4.2.1.33
   2-Isopropylmaleate + H2O <=> 3-Carboxy-3-hydroxy-4-methylpentanoate  (cytosol)
   Genes: 1144302.3.111_16.peg or 1144302.3.112_15.peg

25. ketol-acid reductoisomerase (2,3-dihydroxy-3-methylbutanoate), EC 1.1.1.86
   (R)-2,3-Dihydroxy-3-methylbutanoate + NADP+ <=> (S)-2-Acetolactate + H+ + NADPH  (cytosol)
   Genes: 1144302.3.3817.peg

26. (S)-2-Acetolactate isomerase, EC 5.4.99.3, 1.1.1.86
   (S)-2-Acetolactate <=> 2-Oxo-3-hydroxyisovalerate  (cytosol)
   Genes: 1144302.3.3817.peg

27. ketol-acid reductoisomerase (2,3-dihydroxy-3-methylbutanoate), EC 1.1.1.86
   (R)-2,3-Dihydroxy-3-methylbutanoate + NADP+ <=> 2-Oxo-3-hydroxyisovalerate + H+ + NADPH  (cytosol)
   Genes: 1144302.3.3817.peg

28. 2-Methylacetyl-CoA thiolase, EC 2.3.1.16
   2-methylacetoacetyl-CoA(4-) + CoA => Acetyl-CoA + Propanoyl-CoA  (cytosol)
   Genes: OQA_RS04400 or OQA_RS12005 or OQA_RS12575

29. methylmalonate-semialdehyde dehydrogenase (propanol), EC 1.2.1.27
   CoA + NAD+ + Propanal => H+ + NADH + Propanoyl-CoA  (cytosol)
   Genes: OQA_RS13615

Genes: OQA_RS04860, 1144302.3.114.peg, 1144302.3.117_6.peg, 1144302.3.118_7.peg, 1144302.3.3728_7.peg, 1144302.3.3729_6.peg, 1144302.3.3811_6.peg, 1144302.3.3812_7.peg, OQA_RS22620, OQA_RS05325, OQA_RS04890, OQA_RS04885, OQA_RS05330, OQA_RS22615, OQA_RS22430, OQA_RS21820, 1144302.3.3817.peg, 1144302.3.3814.peg, OQA_RS04395, OQA_RS12010, 1144302.3.3813_18.peg, 1144302.3.113.peg, 1144302.3.111_16.peg, 1144302.3.112_15.peg, OQA_RS04400, OQA_RS12005, OQA_RS12575, OQA_RS13615, 1144302.3.3622.peg